One subsystem of AGORA2 Streptococcus pneumoniae SPNA45, a genome-scale metabolic model of Streptococcus pneumoniae SPNA45, version 2.01: 8 reactions and 8 genes.

- D-Fructose 1-phosphate ⇌ Dihydroxyacetone phosphate + D-Glyceraldehyde in the cytosol. D-Fructose 1-Phosphate D-Glyceraldehyde-3-Phosphate-Lyase (EC 4.1.2.13), encoded by SPNA45_RS08405.
- L-Fuculose 1-phosphate ⇌ Dihydroxyacetone phosphate + (S)-lactaldehyde in the cytosol. L-fuculose 1-phosphate aldolase (EC 4.1.2.17), encoded by SPNA45_RS11230.
- L-fucose ⇌ L-fuculose in the cytosol. L-fucose isomerase (EC 5.3.1.25), encoded by SPNA45_RS11190.
- ATP + L-fuculose → ADP + L-Fuculose 1-phosphate + H+ in the cytosol. L-fuculokinase (EC 2.7.1.51), encoded by SPNA45_RS11235.
- ATP + D-Fructose → ADP + D-Fructose 6-phosphate + H+ in the cytosol. Hexokinase (D-Fructose:ATP) (EC 2.7.1.1, 2.7.1.4), encoded by SPNA45_RS03045.
- D-Mannitol 1-phosphate + NAD+ ⇌ D-Fructose 6-phosphate + H+ + NADH in the cytosol. mannitol-1-phosphate 5-dehydrogenase (EC 1.1.1.17), encoded by SPNA45_RS09240.
- D-Mannose 6-phosphate ⇌ D-Fructose 6-phosphate in the cytosol. Mannose-6-Phosphate Isomerase (EC 5.3.1.8), encoded by SPNA45_RS05990.
- H2O + mannotriose (beta-1,4) ⇌ D-Galactose + Melibiose in the cytosol. Alpha-galactosidase (EC 3.2.1.22), encoded by SPNA45_RS02135.

Genes: SPNA45_RS08405, SPNA45_RS11190, SPNA45_RS11235, SPNA45_RS11230, SPNA45_RS03045, SPNA45_RS09240, SPNA45_RS05990, SPNA45_RS02135

Subsystem: Fructose and mannose metabolism